Murein Recycling in an organism or community that the file does not name
Subsystem of SRR9205623.asm1 (Gibbons-Lab/2021_microbiome_course_data), a genome-scale metabolic model of an organism or community that the file does not name. It holds 23 reactions and 10 genes.
The model file names no subsystems; reactions are grouped by the subsystem or pathway that their identifiers have in BiGG, VMH, KEGG or MetaCyc, so a group may be only a fragment of its pathway.

1. L-alanyl-gamma-L-glutamate peptidase, EC 3.4.13.18
   L-alanine-L-glutamate + H2O -> L-Alanine + L-Glutamate  (cytosol)
   Genes: k141_38_13
   Rhea 29335, 29336; MetaNetX MNXR101011

2. Murein D,D-endopeptidase (murein3px4p) (periplasm)
   H2O + Two disacharide linked murein units, tripeptide crosslinked tetrapeptide (A2pm->D-ala) (middle of chain) -> Two linked disacharide tetrapeptide and tripeptide murein units (uncrosslinked, middle of chain)  (periplasm)
   Genes: k141_35_63
   MetaNetX MNXR101435

3. Murein lytic transglycosylase (murein4p3p) (periplasm)
   Two linked disacharide tetrapeptide and tripeptide murein units (uncrosslinked, middle of chain) -> N-Acetyl-D-glucosamine(anhydrous)N-Acetylmuramyl-tripeptide + N-Acetyl-D-glucosamine(anhydrous)N-Acetylmuramyl-tetrapeptide  (periplasm)
   Genes: k141_66_177
   MetaNetX MNXR143246

4. N-Acetyl-D-glucosamine(anhydrous)N-Acetylmuramyl-tripeptide amidase (periplasm)
   N-Acetyl-D-glucosamine(anhydrous)N-Acetylmuramyl-tripeptide + H2O -> L-alanine-D-glutamate-meso-2,6-diaminoheptanedioate + N-Acetyl-D-glucosamine(anhydrous)N-Acetylmuramic acid  (periplasm)
   Genes: k141_52_37
   MetaNetX MNXR95543

5. Tripeptide (LalaDgluMdap) transport via ABC system (periplasm)
   L-alanine-D-glutamate-meso-2,6-diaminoheptanedioate [periplasm] + ATP [cytosol] + H2O [cytosol] -> L-alanine-D-glutamate-meso-2,6-diaminoheptanedioate [cytosol] + ADP [cytosol] + H+ [cytosol] + Phosphate [cytosol]
   MetaNetX MNXR94970

6. UDP-N-acetylmuramate:L-alanyl-gamma-D-glutamyl-meso-diaminopimelate ligase
   L-alanine-D-glutamate-meso-2,6-diaminoheptanedioate + ATP + UDP-N-acetylmuramate -> ADP + H+ + Phosphate + UDP-N-acetylmuramoyl-L-alanyl-D-gamma-glutamyl-meso-2,6-diaminopimelate  (cytosol)
   Genes: k141_65_141
   MetaNetX MNXR143440

7. N-Acetyl-D-glucosamine(anhydrous)N-Acetylmuramyl-tetrapeptide amidase (periplasm)
   N-Acetyl-D-glucosamine(anhydrous)N-Acetylmuramyl-tetrapeptide + H2O -> L-alanine-D-glutamate-meso-2,6-diaminoheptanedioate-D-alanine + N-Acetyl-D-glucosamine(anhydrous)N-Acetylmuramic acid  (periplasm)
   Genes: k141_52_37
   MetaNetX MNXR95546

8. Tetrapeptide (LalaDgluMdapDala) transport via ABC system (periplasm)
   L-alanine-D-glutamate-meso-2,6-diaminoheptanedioate-D-alanine [periplasm] + ATP [cytosol] + H2O [cytosol] -> L-alanine-D-glutamate-meso-2,6-diaminoheptanedioate-D-alanine [cytosol] + ADP [cytosol] + H+ [cytosol] + Phosphate [cytosol]
   MetaNetX MNXR95050

9. Tetrapeptide L,D-carboxypeptidase
   L-alanine-D-glutamate-meso-2,6-diaminoheptanedioate-D-alanine + H2O -> L-alanine-D-glutamate-meso-2,6-diaminoheptanedioate + D-Alanine  (cytosol)
   Genes: k141_56_355
   MetaNetX MNXR95049

10. UDP-N-acetylmuramate:L-alanyl-gamma-D-glutamyl-meso-diaminopimelate-D-alanine ligase
   L-alanine-D-glutamate-meso-2,6-diaminoheptanedioate-D-alanine + ATP + UDP-N-acetylmuramate -> ADP + H+ + Phosphate + UDP-N-acetylmuramoyl-L-alanyl-D-gamma-glutamyl-meso-2,6-diaminopimelate-D-alanine  (cytosol)
   Genes: k141_65_141
   MetaNetX MNXR143441

11. UDP-N-acetylmuramoyl-L-alanyl-D-gamma-glutamyl-meso-2,6-diaminopimelate-D-alanine L,D-carboxypeptidase
   H2O + UDP-N-acetylmuramoyl-L-alanyl-D-gamma-glutamyl-meso-2,6-diaminopimelate-D-alanine -> D-Alanine + UDP-N-acetylmuramoyl-L-alanyl-D-gamma-glutamyl-meso-2,6-diaminopimelate  (cytosol)
   Genes: k141_56_355
   MetaNetX MNXR105116

12. GlcNAc-anhMurNAc tetrapeptide transport in via proton symport (periplasm)
   N-Acetyl-D-glucosamine(anhydrous)N-Acetylmuramyl-tetrapeptide [periplasm] + H+ [periplasm] -> N-Acetyl-D-glucosamine(anhydrous)N-Acetylmuramyl-tetrapeptide [cytosol] + H+ [cytosol]
   MetaNetX MNXR95549

13. N-Acetyl-D-glucosamine(anhydrous)N-Acetylmuramyl-tetrapeptide beta -1,4-N-acetylglucosaminidase
   N-Acetyl-D-glucosamine(anhydrous)N-Acetylmuramyl-tetrapeptide + H2O -> N-Acetyl-D-glucosamine + 1,6-anhydrous-N-Acetylmuramyl-tetrapeptide  (cytosol)
   Genes: k141_32_26
   MetaNetX MNXR95548

14. N-acetylglucosamine kinase, EC 2.7.1.59
   N-Acetyl-D-glucosamine + ATP -> N-Acetyl-D-glucosamine 6-phosphate + ADP + H+  (cytosol)
   Rhea 17417, 17418; KEGG R01201; MetaNetX MNXR95249

15. Anhydrous-N-Acetylmuramyl-tetrapeptide L,D-carboxypeptidase
   1,6-anhydrous-N-Acetylmuramyl-tetrapeptide + H2O -> D-Alanine + 1,6-anhydrous-N-Acetylmuramyl-tripeptide  (cytosol)
   Genes: k141_56_355
   MetaNetX MNXR95794

16. Anhydrous-N-Acetylmuramyl-tripeptide amidase
   1,6-anhydrous-N-Acetylmuramyl-tripeptide + H2O -> L-alanine-D-glutamate-meso-2,6-diaminoheptanedioate + 1,6-anhydrous-N-Acetylmuramate  (cytosol)
   MetaNetX MNXR95792

17. 1,6-anhydrous-N-Acetylmuramate kinase
   1,6-anhydrous-N-Acetylmuramate + ATP + H2O -> N-acetylmuramate 6-phosphate + ADP + H+  (cytosol)
   MetaNetX MNXR95840

18. Murein D,D-endopeptidase (murein4px4px4p) (periplasm)
   H2O + Three disacharide linked murein units (tetrapeptide crosslinked tetrapeptide (A2pm->D-ala) & tetrapeptide corsslinked tetrapeptide (A2pm->D-ala)) (middle of chain) -> Three disacharide linked murein units (tetrapeptide crosslinked tetrapeptide (A2pm->D-ala), one uncrosslinked tetrapaptide) (middle of chain)  (periplasm)
   Genes: k141_35_63
   MetaNetX MNXR143211

19. Murein lytic transglycosylase (murein4px4p4p) (periplasm)
   Three disacharide linked murein units (tetrapeptide crosslinked tetrapeptide (A2pm->D-ala), one uncrosslinked tetrapaptide) (middle of chain) -> N-Acetyl-D-glucosamine(anhydrous)N-Acetylmuramyl-tetrapeptide + Two disacharide linked murein units, tetrapeptide corsslinked tetrapeptide (A2pm->D-ala) (middle of chain)  (periplasm)
   Genes: k141_66_177
   MetaNetX MNXR143248

20. Murein D,D-endopeptidase (murein4px4p) (periplasm)
   H2O + Two disacharide linked murein units, tetrapeptide corsslinked tetrapeptide (A2pm->D-ala) (middle of chain) -> Two linked disacharide tetrapeptide murein units (uncrosslinked, middle of chain)  (periplasm)
   Genes: k141_35_63
   MetaNetX MNXR143210

21. Murein lytic transglycosylase (murein4p4p) (periplasm)
   Two linked disacharide tetrapeptide murein units (uncrosslinked, middle of chain) -> 2 N-Acetyl-D-glucosamine(anhydrous)N-Acetylmuramyl-tetrapeptide  (periplasm)
   Genes: k141_66_177
   MetaNetX MNXR143245

22. Murein L,D-endopeptidase (murein3px3p) (periplasm)
   H2O + Two disacharide linked murein units, tripeptide crosslinked tripeptide (A2pm->A2pm) (middle of chain) -> Two linked disacharide tripeptide murein units (uncrosslinked, middle of chain)  (periplasm)
   Genes: k141_26_47 or k141_38_134 or k141_46_165
   MetaNetX MNXR143242

23. Murein lytic transglycosylase (murein3p3p) (periplasm)
   Two linked disacharide tripeptide murein units (uncrosslinked, middle of chain) -> 2 N-Acetyl-D-glucosamine(anhydrous)N-Acetylmuramyl-tripeptide  (periplasm)
   Genes: k141_66_177
   MetaNetX MNXR143247

Genes: k141_56_355, k141_52_37, k141_32_26, k141_38_13, k141_35_63, k141_26_47, k141_38_134, k141_46_165, k141_66_177, k141_65_141